Pathway: Metabolic pathways - Glutamicibacter creatinolyticus (part 5 of 7)
KEGG pathway gcr01100
Organism: Glutamicibacter creatinolyticus (Prokaryotes > Bacteria > Actinomycetota > Glutamicibacter)
Derived from the reference map by orthology, which does not show that the pathway is active here.

Further reactions
  (6Z,9Z,12Z,15Z,18Z)-Tetracosapentaenoyl-CoA => (2E,6Z,9Z,12Z,15Z,18Z)-Tetracosahexaenoyl-CoA. (6Z,9Z,12Z,15Z,18Z)-Tetracosapentaenoyl-CoA + Oxygen <=> (2E,6Z,9Z,12Z,15Z,18Z)-Tetracosahexaenoyl-CoA + Hydrogen peroxide (R07950, EC 1.3.3.6). Catalysed by acyl-CoA oxidase: GcLGCM259_1388.
  N-Acetyl-L-citrulline <=> L-Citrulline. N-Acetyl-L-citrulline + H2O <=> Acetate + L-Citrulline (R09107, EC 3.5.1.16). Catalysed by acetylornithine deacetylase: GcLGCM259_1325.
  Anthraniloyl-CoA <=> 2-Methylquinolin-4-ol. Anthraniloyl-CoA + 2 Malonyl-CoA <=> 2-Methylquinolin-4-ol + 3 CO2 + 3 CoA (R12049, EC 2.3.1.-). Catalysed by acyl carrier protein: acpP (GcLGCM259_1299).
  Indoleglycerol phosphate <=> Indole. Indoleglycerol phosphate <=> Indole + D-Glyceraldehyde 3-phosphate (R02340, EC 4.2.1.20). Catalysed by tryptophan synthase alpha chain: trpA; tryptophan synthase beta chain: trpB.
  L-2-Amino-6-oxoheptanedioate <=> meso-2,6-Diaminoheptanedioate. meso-2,6-Diaminoheptanedioate + NADP+ + H2O <=> L-2-Amino-6-oxoheptanedioate + Ammonia + NADPH + H+ (R02755, EC 1.4.1.16). Catalysed by diaminopimelate dehydrogenase: GcLGCM259_2435.
  Acetyl phosphate <=> Acetyl-CoA. Acetyl-CoA + Orthophosphate <=> CoA + Acetyl phosphate (R00230, EC 2.3.1.8). Catalysed by phosphotransacetylase: GcLGCM259_0292.
  Acetate <=> Acetyl-CoA. ATP + Acetate + CoA <=> AMP + Diphosphate + Acetyl-CoA (R00235, EC 6.2.1.1). Catalysed by acetyl-CoA synthetase: acs (GcLGCM259_0223), GcLGCM259_1263, GcLGCM259_1265, GcLGCM259_2237.
  5,10-Methylenetetrahydrofolate <=> 5-Methyltetrahydrofolate. 5-Methyltetrahydrofolate + NAD+ <=> 5,10-Methylenetetrahydrofolate + NADH + H+ (R07168, EC 1.5.1.54). Catalysed by methylenetetrahydrofolate reductase (NADH): metF (GcLGCM259_0540).
  2-Oxo-3-hydroxy-4-phosphobutanoate <=> O-Phospho-4-hydroxy-L-threonine. O-Phospho-4-hydroxy-L-threonine + 2-Oxoglutarate <=> 2-Oxo-3-hydroxy-4-phosphobutanoate + L-Glutamate (R05085, EC 2.6.1.52). Catalysed by phosphoserine aminotransferase: serC.
  Thiamin monophosphate <=> Thiamine. Thiamin monophosphate + H2O <=> Thiamine + Orthophosphate (R02135, EC 3.1.3.1, 3.1.3.100). Catalysed by alkaline phosphatase: GcLGCM259_2763; ribosome biogenesis GTPase / thiamine phosphate phosphatase: rsgA (GcLGCM259_1010).
  L-Tryptophan <=> Tryptamine. L-Tryptophan <=> Tryptamine + CO2 (R00685, EC 4.1.1.105, 4.1.1.28). Catalysed by aromatic-L-amino-acid/L-tryptophan decarboxylase: GcLGCM259_2498.
  2-trans,6-trans-Farnesal <=> Farnesoic acid. 2-trans,6-trans-Farnesal + NAD+ + H2O <=> Farnesoic acid + NADH + H+ (R08146, EC 1.2.1.3). Catalysed by aldehyde dehydrogenase (NAD+): alkH (GcLGCM259_0055), GcLGCM259_0579.
  L-Threonine <=> 2-Oxobutanoate. L-Threonine <=> 2-Oxobutanoate + Ammonia (R00996, EC 4.3.1.19). Catalysed by threonine dehydratase: GcLGCM259_0593.
  S-Adenosyl-L-homocysteine <=> S-Ribosyl-L-homocysteine. S-Adenosyl-L-homocysteine + H2O <=> S-Ribosyl-L-homocysteine + Adenine (R00194, EC 3.2.2.9). Catalysed by adenosylhomocysteine nucleosidase: GcLGCM259_0869.
  N-Acetyl-D-mannosamine 6-phosphate <=> N-Acetylneuraminate 9-phosphate. N-Acetylneuraminate 9-phosphate + Orthophosphate <=> N-Acetyl-D-mannosamine 6-phosphate + Phosphoenolpyruvate + H2O (R04435, EC 2.5.1.56). Catalysed by N-acetylneuraminate synthase: GcLGCM259_2956.
  L-Tyrosine <=> Tyramine. L-Tyrosine <=> Tyramine + CO2 (R00736, EC 4.1.1.28). Catalysed by aromatic-L-amino-acid/L-tryptophan decarboxylase: GcLGCM259_2498.
  Ammonia <=> L-Glutamine. ATP + L-Glutamate + Ammonia <=> ADP + Orthophosphate + L-Glutamine (R00253, EC 6.3.1.2). Catalysed by glutamine synthetase: glnA_1 (GcLGCM259_1823), GcLGCM259_1826.
  Very-long-chain acyl-CoA <=> Very-long-chain alpha-carboxyacyl-CoA. ATP + Very-long-chain acyl-CoA + HCO3- <=> ADP + Orthophosphate + Very-long-chain alpha-carboxyacyl-CoA (R13256, EC 6.4.1.-). Catalysed by acetyl-CoA/propionyl-CoA/long-chain acyl-CoA carboxylase, biotin carboxylase, biotin carboxyl carrier protein: GcLGCM259_0659; propionyl-CoA/long-chain acyl-CoA carboxylase carboxyl transferase subunit: GcLGCM259_0675.
  Propanoyl-CoA <=> Propenoyl-CoA. Propanoyl-CoA + Oxygen <=> Propenoyl-CoA + Hydrogen peroxide (R12356, EC 1.3.3.6). Catalysed by acyl-CoA oxidase: GcLGCM259_1388.
  3-Oxopropanoate <=> Acetyl-CoA. 3-Oxopropanoate + CoA + NAD+ <=> Acetyl-CoA + CO2 + NADH + H+ (R00705, EC 1.2.1.18, 1.2.1.27). Catalysed by malonate-semialdehyde dehydrogenase (acetylating) / methylmalonate-semialdehyde dehydrogenase: mmsA (GcLGCM259_2318).
  3-Oxopropanoate <=> Acetyl-CoA. 3-Oxopropanoate + CoA + NADP+ <=> Acetyl-CoA + CO2 + NADPH + H+ (R00706, EC 1.2.1.18). Catalysed by malonate-semialdehyde dehydrogenase (acetylating) / methylmalonate-semialdehyde dehydrogenase: mmsA.
  O-Phospho-L-homoserine <=> L-Threonine. O-Phospho-L-homoserine + H2O <=> L-Threonine + Orthophosphate (R01466, EC 4.2.3.1). Catalysed by threonine synthase: GcLGCM259_1034.
  2-Hydroxy-5-carboxymethylmuconate semialdehyde <=> 5-Carboxymethyl-2-hydroxymuconate. 2-Hydroxy-5-carboxymethylmuconate semialdehyde + NAD+ + H2O <=> 5-Carboxymethyl-2-hydroxymuconate + NADH + H+ (R04418, EC 1.2.1.60). Catalysed by 5-carboxymethyl-2-hydroxymuconic-semialdehyde dehydrogenase: GcLGCM259_1107.
  Acetoacetate <=> (R)-3-Hydroxybutanoate. (R)-3-Hydroxybutanoate + NAD+ <=> Acetoacetate + NADH + H+ (R01361, EC 1.1.1.30). Catalysed by 3-hydroxybutyrate dehydrogenase: GcLGCM259_2466.
  3-Aminopropanal <=> beta-Alanine. 3-Aminopropanal + NAD+ + H2O <=> beta-Alanine + NADH + H+ (R00904, EC 1.2.1.3). Catalysed by aldehyde dehydrogenase (NAD+): alkH, GcLGCM259_0579.
  8-Amino-7-(carboxyamino)nonanoate <=> Dethiobiotin. 8-Amino-7-(carboxyamino)nonanoate + ATP <=> Dethiobiotin + ADP + Orthophosphate (R12934, EC 6.3.3.3). Catalysed by dethiobiotin synthetase: GcLGCM259_2428.
  L-Glutamate + L-Cysteine <=> gamma-L-Glutamyl-L-cysteine. ATP + L-Glutamate + L-Cysteine <=> ADP + Orthophosphate + gamma-L-Glutamyl-L-cysteine (R00894, EC 6.3.2.2). Catalysed by glutamate---cysteine ligase / carboxylate-amine ligase: GcLGCM259_2025, GcLGCM259_2702, GcLGCM259_2869.
  Decaprenol phosphate + UDP-N-acetyl-D-glucosamine <=> GlcNAc-pyrophosphoryldecaprenol. UDP-N-acetyl-D-glucosamine + Decaprenol phosphate <=> UMP + GlcNAc-pyrophosphoryldecaprenol (R12075, EC 2.7.8.35). Catalysed by UDP-GlcNAc:undecaprenyl-phosphate/decaprenyl-phosphate GlcNAc-1-phosphate transferase: GcLGCM259_1040.
  1D-myo-Inositol 3-phosphate <=> myo-Inositol. 1D-myo-Inositol 3-phosphate + H2O <=> myo-Inositol + Orthophosphate (R01187, EC 3.1.3.25). Catalysed by myo-inositol-1(or 4)-monophosphatase: GcLGCM259_0491, suhB (GcLGCM259_0682).
  N4-Acetylaminobutanal <=> 4-Acetamidobutanoate. N4-Acetylaminobutanal + NAD+ + H2O <=> 4-Acetamidobutanoate + NADH + H+ (R05050, EC 1.2.1.3). Catalysed by aldehyde dehydrogenase (NAD+): alkH, GcLGCM259_0579.
  5-Hydroxy-L-tryptophan <=> Serotonin. 5-Hydroxy-L-tryptophan <=> Serotonin + CO2 (R02701, EC 4.1.1.28). Catalysed by aromatic-L-amino-acid/L-tryptophan decarboxylase: GcLGCM259_2498.
  3,4-Dihydroxy-L-phenylalanine <=> Dopamine. 3,4-Dihydroxy-L-phenylalanine <=> Dopamine + CO2 (R02080, EC 4.1.1.28). Catalysed by aromatic-L-amino-acid/L-tryptophan decarboxylase: GcLGCM259_2498.
  UDP-alpha-D-galactose <=> UDP-glucose. UDP-glucose <=> UDP-alpha-D-galactose (R00291, EC 5.1.3.2). Catalysed by UDP-glucose 4-epimerase: GcLGCM259_1204, GcLGCM259_2491.
  2-Oxo-2,3-dihydrofuran-5-acetate <=> 3-Oxoadipate. 2-Oxo-2,3-dihydrofuran-5-acetate + H2O <=> 3-Oxoadipate (R02991, EC 3.1.1.24). Catalysed by 3-oxoadipate enol-lactonase: GcLGCM259_0337.
  1-Acyl-sn-glycerol 3-phosphate <=> Phosphatidate. Phosphatidate + CoA <=> 1-Acyl-sn-glycerol 3-phosphate + Acyl-CoA (R02241, EC 2.3.1.51). Catalysed by 1-acyl-sn-glycerol-3-phosphate acyltransferase: GcLGCM259_0983, plsC_3 (GcLGCM259_1686).
  2,5-Dioxopentanoate <=> 2-Oxoglutarate. 2,5-Dioxopentanoate + NADP+ + H2O <=> 2-Oxoglutarate + NADPH + H+ (R00264, EC 1.2.1.3). Catalysed by aldehyde dehydrogenase (NAD+): alkH, GcLGCM259_0579.
  (S)-1-Pyrroline-5-carboxylate <=> L-Proline. L-Proline + NAD+ <=> (S)-1-Pyrroline-5-carboxylate + NADH + H+ (R01248, EC 1.5.1.2). Catalysed by pyrroline-5-carboxylate reductase: proC.
  Phosphatidate <=> CDP-diacylglycerol. CTP + Phosphatidate <=> Diphosphate + CDP-diacylglycerol (R01799, EC 2.7.7.41). Catalysed by phosphatidate cytidylyltransferase: cdsA (GcLGCM259_0766).
  L-Arogenate <=> L-Phenylalanine. L-Arogenate <=> L-Phenylalanine + H2O + CO2 (R00691, EC 4.2.1.51, 4.2.1.91). Catalysed by cyclohexadienyl dehydratase: pheC; prephenate dehydratase: pheA.
  N-Acetyl-D-mannosamine <=> N-Acetylneuraminate. N-Acetylneuraminate + Orthophosphate <=> N-Acetyl-D-mannosamine + Phosphoenolpyruvate + H2O (R01804, EC 2.5.1.56). Catalysed by N-acetylneuraminate synthase: GcLGCM259_2956.
  Nitrate <=> Nitrite. Nitrate + Hydroquinone <=> Nitrite + Quinone + H2O (R09497, EC 1.7.5.1). Catalysed by nitrate reductase / nitrite oxidoreductase, alpha subunit: GcLGCM259_0365; nitrate reductase / nitrite oxidoreductase, beta subunit: narH; nitrate reductase gamma subunit: GcLGCM259_0362.
  D-Glucose 1-phosphate <=> D-Glucose 6-phosphate (R08639, EC 5.4.2.2). Catalysed by phosphoglucomutase: pgm.
  Hexadecanoic acid <=> Palmitoyl-CoA. ATP + Hexadecanoic acid + CoA <=> AMP + Palmitoyl-CoA + Diphosphate (R01280, EC 6.2.1.3). Catalysed by long-chain-fatty-acid---CoA ligase: GcLGCM259_0624, GcLGCM259_0981, fadD (GcLGCM259_2488), lcfB_1 (GcLGCM259_2548).
  D-Ribose 5-phosphate <=> 5-Phospho-alpha-D-ribose 1-diphosphate. ATP + D-Ribose 5-phosphate <=> AMP + 5-Phospho-alpha-D-ribose 1-diphosphate (R01049, EC 2.7.6.1). Catalysed by ribose-phosphate pyrophosphokinase: prs (GcLGCM259_0644).
  Plastoquinol + Oxidized plastocyanin => Plastoquinone + Reduced plastocyanin. Plastoquinol + 2 Oxidized plastocyanin + 2 H+ <=> Plastoquinone + 2 Reduced plastocyanin + 4 H+ (R03817, EC 7.1.1.6). Catalysed by cytochrome b6-f complex iron-sulfur subunit: GcLGCM259_1763.
  D-Ribose 5-phosphate + D-Glyceraldehyde 3-phosphate + L-Glutamine <=> Pyridoxal phosphate. D-Ribose 5-phosphate + D-Glyceraldehyde 3-phosphate + L-Glutamine <=> Pyridoxal phosphate + L-Glutamate + 3 H2O + Orthophosphate (R10089, EC 4.3.3.6). Catalysed by pyridoxal 5'-phosphate synthase pdxS subunit: pdxS (GcLGCM259_1525); pyridoxal 5'-phosphate synthase pdxT subunit: pdxT (GcLGCM259_1518).
  2-Oxoadipate <=> Glutaryl-CoA. 2-Oxoadipate + CoA + NAD+ <=> Glutaryl-CoA + CO2 + NADH + H+ (R01933, EC 1.2.1.-). Catalysed by dihydrolipoyl dehydrogenase: lpdA.
  3-Dehydroshikimate <=> 3,4-Dihydroxybenzoate. 3-Dehydroshikimate <=> 3,4-Dihydroxybenzoate + H2O (R01627, EC 4.2.1.118). Catalysed by 3-dehydroshikimate dehydratase: GcLGCM259_2462.
  Cadaverine <=> N-Hydroxycadaverine. Cadaverine + FADH2 + Oxygen <=> N-Hydroxycadaverine + FAD + H2O (R13598, EC 1.14.13.-). Catalysed by putrescine/cadaverine/1,3-diaminopropane N-hydroxylase: GcLGCM259_0751.
  Malonyl-[acyl-carrier protein] + Hexadecanoyl-[acp] <=> 3-Oxostearoyl-[acp]. Hexadecanoyl-[acp] + Malonyl-[acyl-carrier protein] <=> 3-Oxostearoyl-[acp] + Acyl-carrier protein + CO2 (R07762, EC 2.3.1.179). Catalysed by 3-oxoacyl-[acyl-carrier-protein] synthase II: fabF, GcLGCM259_1773.
  3-Oxostearoyl-[acp] <=> (3R)-3-Hydroxyoctadecanoyl-[acyl-carrier protein]. 3-Oxostearoyl-[acp] + NADPH + H+ <=> (3R)-3-Hydroxyoctadecanoyl-[acyl-carrier protein] + NADP+ (R07763, EC 1.1.1.100). Catalysed by 3-oxoacyl-[acyl-carrier protein] reductase: ped, GcLGCM259_1376, GcLGCM259_1391, GcLGCM259_2624.
  Octanoic acid <=> [Lipoyl-carrier protein E2]-N6-octanoyl-L-lysine. ATP + Octanoic acid + Lipoyl-carrier protein E2 <=> [Lipoyl-carrier protein E2]-N6-octanoyl-L-lysine + AMP + Diphosphate (R12429, EC 6.3.1.20). Catalysed by lipoate---protein ligase: GcLGCM259_1384.
  Retinol <=> Retinal. Retinol + NAD+ <=> Retinal + NADH + H+ (R02124, EC 1.1.1.1). Catalysed by alcohol dehydrogenase, propanol-preferring: GcLGCM259_0131.
  CoA <=> Acyl-carrier protein. CoA + Apo-[acyl-carrier protein] <=> Adenosine 3',5'-bisphosphate + Acyl-carrier protein (R01625, EC 2.7.8.7). Catalysed by holo-[acyl-carrier protein] synthase: acpS (GcLGCM259_2044).
  Acetoacetyl-CoA <=> Acetoacetate. Succinyl-CoA + Acetoacetate <=> Succinate + Acetoacetyl-CoA (R00410, EC 2.8.3.5). Catalysed by 3-oxoacid CoA-transferase subunit A: GcLGCM259_0999, GcLGCM259_2501; 3-oxoacid CoA-transferase subunit B: GcLGCM259_1000, GcLGCM259_2502.
  Acetoacetyl-CoA <=> (S)-3-Hydroxybutanoyl-CoA. (S)-3-Hydroxybutanoyl-CoA + NADP+ <=> Acetoacetyl-CoA + NADPH + H+ (R01976, EC 1.1.1.157). Catalysed by 3-hydroxybutyryl-CoA dehydrogenase: GcLGCM259_0496, GcLGCM259_2189, GcLGCM259_2898.
  3-Oxopropanoate <=> beta-Alanine. beta-Alanine + 2-Oxoglutarate <=> 3-Oxopropanoate + L-Glutamate (R00908, EC 2.6.1.19, 2.6.1.55). Catalysed by 4-aminobutyrate aminotransferase / (S)-3-amino-2-methylpropionate transaminase / 5-aminovalerate transaminase: GcLGCM259_0487, gabT; taurine---2-oxoglutarate transaminase: GcLGCM259_2319.
  Propanoyl-CoA <=> 2-Methylacetoacetyl-CoA. Propanoyl-CoA + Acetyl-CoA <=> CoA + 2-Methylacetoacetyl-CoA (R00927, EC 2.3.1.16). Catalysed by acetyl-CoA acyltransferase: GcLGCM259_1761.
  Propanoyl-CoA <=> Enzyme N6-(S-propyldihydrolipoyl)lysine. Propanoyl-CoA + Enzyme N6-(dihydrolipoyl)lysine <=> CoA + Enzyme N6-(S-propyldihydrolipoyl)lysine (R10998, EC 2.3.1.168). Catalysed by 2-oxoisovalerate dehydrogenase E2 component (dihydrolipoyl transacylase): pdhC, GcLGCM259_2167, GcLGCM259_2518.
  2,5-Dichloro-4-oxohex-2-enedioate <=> 2,5-Dichloro-carboxymethylenebut-2-en-4-olide. 2,5-Dichloro-carboxymethylenebut-2-en-4-olide + H2O <=> 2,5-Dichloro-4-oxohex-2-enedioate (R06835, EC 3.1.1.45). Catalysed by carboxymethylenebutenolidase: clcD (GcLGCM259_0039).
  Fumarate <=> L-Aspartate. L-Aspartate <=> Fumarate + Ammonia (R00490, EC 4.3.1.1). Catalysed by aspartate ammonia-lyase: aspA (GcLGCM259_2512).
  L-Glutamate <=> L-Glutamine. L-Glutamine + H2O <=> L-Glutamate + Ammonia (R00256, EC 3.5.1.2, 6.3.5.5). Catalysed by glutaminase: glsA1 (GcLGCM259_2580); carbamoyl-phosphate synthase large subunit: carB; carbamoyl-phosphate synthase small subunit: carA; phosphoribosylformylglycinamidine synthase subunit PurQ / glutaminase: purQ.
  L-Glutamate <=> D-Glutamate (R00260, EC 5.1.1.3). Catalysed by glutamate racemase: murI (GcLGCM259_1067).
  2-Oxoglutarate <=> L-Glutamate. 2 L-Glutamate + NADP+ <=> L-Glutamine + 2-Oxoglutarate + NADPH + H+ (R00114, EC 1.4.1.13). Catalysed by glutamate synthase (NADPH) large chain: GcLGCM259_1719; glutamate synthase (NADPH) small chain: gltB_1.
  L-Glutamate <=> (S)-1-Pyrroline-5-carboxylate. (S)-1-Pyrroline-5-carboxylate + NAD+ + 2 H2O <=> L-Glutamate + NADH + H+ (R00707, EC 1.2.1.88). Catalysed by RHH-type transcriptional regulator, proline utilization regulon repressor / proline dehydrogenase / delta 1-pyrroline-5-carboxylate dehydrogenase: GcLGCM259_2737.
  2-Oxoglutarate <=> L-Glutamate. L-Glutamate + NAD+ + H2O <=> 2-Oxoglutarate + Ammonia + NADH + H+ (R00243, EC 1.4.1.2). Catalysed by glutamate dehydrogenase: gdh (GcLGCM259_1859).
  Glyoxylate <=> 2-Hydroxy-3-oxopropanoate. 2 Glyoxylate <=> 2-Hydroxy-3-oxopropanoate + CO2 (R00013, EC 4.1.1.47). Catalysed by tartronate-semialdehyde synthase: gcl (GcLGCM259_2699).
  (4R)-4-Hydroxy-2-oxoglutarate <=> L-erythro-4-Hydroxyglutamate. L-erythro-4-Hydroxyglutamate + 2-Oxoglutarate <=> (4R)-4-Hydroxy-2-oxoglutarate + L-Glutamate (R05052, EC 2.6.1.1). Catalysed by aspartate aminotransferase: GcLGCM259_2104.
  L-erythro-4-Hydroxyglutamate <=> L-1-Pyrroline-3-hydroxy-5-carboxylate. L-1-Pyrroline-3-hydroxy-5-carboxylate + NAD+ + 2 H2O <=> L-erythro-4-Hydroxyglutamate + NADH + H+ (R04444, EC 1.2.1.88). Catalysed by RHH-type transcriptional regulator, proline utilization regulon repressor / proline dehydrogenase / delta 1-pyrroline-5-carboxylate dehydrogenase: GcLGCM259_2737.
  L-erythro-4-Hydroxyglutamate <=> L-1-Pyrroline-3-hydroxy-5-carboxylate. L-1-Pyrroline-3-hydroxy-5-carboxylate + NADP+ + 2 H2O <=> L-erythro-4-Hydroxyglutamate + NADPH + H+ (R04445, EC 1.2.1.88). Catalysed by RHH-type transcriptional regulator, proline utilization regulon repressor / proline dehydrogenase / delta 1-pyrroline-5-carboxylate dehydrogenase: GcLGCM259_2737.
  L-erythro-4-Hydroxyglutamate <=> L-4-Hydroxyglutamate semialdehyde. L-erythro-4-Hydroxyglutamate + NADH + H+ <=> L-4-Hydroxyglutamate semialdehyde + NAD+ + H2O (R05051, EC 1.2.1.88). Catalysed by RHH-type transcriptional regulator, proline utilization regulon repressor / proline dehydrogenase / delta 1-pyrroline-5-carboxylate dehydrogenase: GcLGCM259_2737.
  L-Serine + Glyoxylate <=> Glycine + Hydroxypyruvate. L-Serine + Pyruvate <=> Hydroxypyruvate + L-Alanine (R00585, EC 2.6.1.51). Catalysed by alanine-glyoxylate transaminase / serine-glyoxylate transaminase / serine-pyruvate transaminase: GcLGCM259_0749.
  Pyridoxine <=> Pyridoxine phosphate. ATP + Pyridoxine <=> ADP + Pyridoxine phosphate (R01909, EC 2.7.1.35). Catalysed by pyridoxine kinase: GcLGCM259_0313, pdxK (GcLGCM259_1553).
  Hydroxypyruvate <=> 2-Hydroxy-3-oxopropanoate (R01394, EC 5.3.1.22). Catalysed by hydroxypyruvate isomerase: hyi (GcLGCM259_2701).
  Glycine <=> L-2-Amino-3-oxobutanoic acid. Acetyl-CoA + Glycine <=> CoA + L-2-Amino-3-oxobutanoic acid (R00371, EC 2.3.1.29). Catalysed by glycine C-acetyltransferase: kbl (GcLGCM259_0699).
  Glycine <=> L-Threonine. L-Threonine <=> Glycine + Acetaldehyde (R00751, EC 4.1.2.48). Catalysed by threonine aldolase: GcLGCM259_1758.
  L-Threonine <=> L-2-Amino-3-oxobutanoic acid. L-Threonine + NAD+ <=> L-2-Amino-3-oxobutanoic acid + NADH + H+ (R01465, EC 1.1.1.103). Catalysed by threonine 3-dehydrogenase: tdh (GcLGCM259_0698).
  Pyruvate <=> (S)-Lactate. (S)-Lactate + 2 Ferricytochrome c <=> Pyruvate + 2 Ferrocytochrome c + 2 H+ (R00196, EC 1.1.2.3). Catalysed by L-lactate dehydrogenase (cytochrome): GcLGCM259_2614.
  Acetate <=> Acetyl adenylate. ATP + Acetate <=> Diphosphate + Acetyl adenylate (R00316, EC 6.2.1.1). Catalysed by acetyl-CoA synthetase: acs, GcLGCM259_1263, GcLGCM259_1265, GcLGCM259_2237.
  Acetyl adenylate <=> Acetyl-CoA. Acetyl adenylate + CoA <=> AMP + Acetyl-CoA (R00236, EC 6.2.1.1). Catalysed by acetyl-CoA synthetase: acs, GcLGCM259_1263, GcLGCM259_1265, GcLGCM259_2237.
  Acetaldehyde <=> Acetate. Acetaldehyde + NAD+ + H2O <=> Acetate + NADH + H+ (R00710, EC 1.2.1.3). Catalysed by aldehyde dehydrogenase (NAD+): alkH, GcLGCM259_0579.
  Acetaldehyde <=> Acetate. Acetaldehyde + NADP+ + H2O <=> Acetate + NADPH + H+ (R00711, EC 1.2.1.-). Catalysed by aldehyde dehydrogenase: GcLGCM259_0130.
  Pyruvate <=> Acetyl-CoA. Pyruvate + CoA + NAD+ <=> Acetyl-CoA + CO2 + NADH + H+ (R00209, EC 1.2.1.104). Catalysed by pyruvate dehydrogenase E1 component: GcLGCM259_1303; dihydrolipoyl dehydrogenase: lpdA; pyruvate dehydrogenase E2 component (dihydrolipoyllysine-residue acetyltransferase): dlaT (GcLGCM259_1816).
  Pyruvate <=> (R)-Lactate. (R)-Lactate + Acceptor <=> Pyruvate + Reduced acceptor (R00297, EC 1.1.99.6). Catalysed by D-lactate dehydrogenase: GcLGCM259_0138.
  Pyruvate <=> L-Cysteine. L-Cysteine + H2O <=> Hydrogen sulfide + Pyruvate + Ammonia (R00782, EC 4.4.1.13). Catalysed by cysteine-S-conjugate beta-lyase: GcLGCM259_0638.
  L-Cystine <=> Thiocysteine. L-Cystine + H2O <=> Pyruvate + Ammonia + Thiocysteine (R02408, EC 4.4.1.13). Catalysed by cysteine-S-conjugate beta-lyase: GcLGCM259_0638.
  L-Cysteate <=> 3-Sulfopyruvate. L-Cysteate + 2-Oxoglutarate <=> 3-Sulfopyruvate + L-Glutamate (R02433, EC 2.6.1.1). Catalysed by aspartate aminotransferase: GcLGCM259_2104.
  D-Alanine <=> D-Alanyl-D-alanine. ATP + 2 D-Alanine <=> ADP + Orthophosphate + D-Alanyl-D-alanine (R01150, EC 6.3.2.4). Catalysed by D-alanine-D-alanine ligase: ddl (GcLGCM259_1222).
  Pyruvate <=> Mercaptopyruvate. Mercaptopyruvate + Thioredoxin <=> Hydrogen sulfide + Pyruvate + Thioredoxin disulfide (R03105, EC 2.8.1.2). Catalysed by thiosulfate/3-mercaptopyruvate sulfurtransferase: GcLGCM259_1022, GcLGCM259_1751.
  Pyruvate <=> Acetate. Pyruvate + Ubiquinone + H2O <=> Acetate + Ubiquinol + CO2 (R03145, EC 1.2.5.1). Catalysed by pyruvate dehydrogenase (quinone): GcLGCM259_1556, GcLGCM259_2688, ydaP (GcLGCM259_2888).
  3-Sulfinylpyruvate <=> 3-Sulfino-L-alanine. 3-Sulfino-L-alanine + 2-Oxoglutarate <=> 3-Sulfinylpyruvate + L-Glutamate (R02619, EC 2.6.1.1). Catalysed by aspartate aminotransferase: GcLGCM259_2104.
  L-Cysteine + [Enzyme]-cysteine <=> [Enzyme]-S-sulfanylcysteine. [Enzyme]-cysteine + L-Cysteine <=> [Enzyme]-S-sulfanylcysteine + L-Alanine (R07460, EC 2.8.1.7). Catalysed by cysteine desulfurase: nifS (GcLGCM259_1118), iscS (GcLGCM259_1883).
  Taurine <=> Sulfoacetaldehyde. Taurine + 2-Oxoglutarate <=> Sulfoacetaldehyde + L-Glutamate (R01684, EC 2.6.1.55). Catalysed by taurine---2-oxoglutarate transaminase: GcLGCM259_2319.
  Sulfoacetaldehyde <=> Acetyl phosphate. Sulfoacetaldehyde + Orthophosphate <=> Acetyl phosphate + Sulfite (R05651, EC 2.3.3.15). Catalysed by sulfoacetaldehyde acetyltransferase: xsc (GcLGCM259_0297).
  Mercaptopyruvate <=> L-Cysteine. L-Cysteine + 2-Oxoglutarate <=> Mercaptopyruvate + Glutamate (R00896, EC 2.6.1.1). Catalysed by aspartate aminotransferase: GcLGCM259_2104.
  Phosphoenolpyruvate <=> Pyruvate. Nucleoside triphosphate + Pyruvate <=> NDP + Phosphoenolpyruvate (R02320, EC 2.7.1.40). Catalysed by pyruvate kinase: pyk.
  Oxaloacetate <=> L-Aspartate. L-Aspartate + H2O + Oxygen <=> Oxaloacetate + Ammonia + Hydrogen peroxide (R00357, EC 1.4.3.16). Catalysed by L-aspartate oxidase: GcLGCM259_1116.
  2-Oxoglutarate <=> Succinyl-CoA. 2-Oxoglutarate + CoA + NAD+ <=> Succinyl-CoA + CO2 + NADH + H+ (R08549, EC 1.2.1.105). Catalysed by dihydrolipoyl dehydrogenase: lpdA; multifunctional 2-oxoglutarate metabolism enzyme: sucA.
  D-Glutamate <=> D-Glutamine. D-Glutamine + H2O <=> D-Glutamate + Ammonia (R01579, EC 3.5.1.2). Catalysed by glutaminase: glsA1; phosphoribosylformylglycinamidine synthase subunit PurQ / glutaminase: purQ.
  Succinate semialdehyde <=> 2,4-Dihydroxyhept-2-enedioate. Succinate semialdehyde + Pyruvate <=> 2,4-Dihydroxyhept-2-enedioate (R01647, EC 4.1.2.52). Catalysed by 4-hydroxy-2-oxoheptanedioate aldolase: GcLGCM259_0521.
  2-Hydroxy-6-oxoocta-2,4,7-trienoate <=> 3-Vinylcatechol. 3-Vinylcatechol + Oxygen <=> 2-Hydroxy-6-oxoocta-2,4,7-trienoate (R05404, EC 1.13.11.2). Catalysed by catechol 2,3-dioxygenase: GcLGCM259_1270.
  2-Methylpropanoyl-CoA <=> 2-Methylprop-2-enoyl-CoA. 2-Methylpropanoyl-CoA + Acceptor <=> 2-Methylprop-2-enoyl-CoA + Reduced acceptor (R02661, EC 1.3.8.5). Catalysed by short-chain 2-methylacyl-CoA dehydrogenase: GcLGCM259_0791.
  (S)-3-Hydroxyisobutyrate <=> (S)-Methylmalonate semialdehyde. (S)-3-Hydroxyisobutyrate + NAD+ <=> (S)-Methylmalonate semialdehyde + NADH + H+ (R05066, EC 1.1.1.31). Catalysed by 3-hydroxyisobutyrate dehydrogenase: mmsB (GcLGCM259_0170), GcLGCM259_2754.
  (S)-Methylmalonate semialdehyde <=> Propanoyl-CoA. (S)-Methylmalonate semialdehyde + CoA + NAD+ <=> Propanoyl-CoA + CO2 + NADH + H+ (R00935, EC 1.2.1.27). Catalysed by malonate-semialdehyde dehydrogenase (acetylating) / methylmalonate-semialdehyde dehydrogenase: mmsA.
  (S)-Methylmalonate semialdehyde <=> Methylmalonate. (S)-Methylmalonate semialdehyde + NAD+ + H2O <=> Methylmalonate + NADH + H+ (R03869, EC 1.2.1.3). Catalysed by aldehyde dehydrogenase (NAD+): alkH, GcLGCM259_0579.
  (S)-Methylmalonate semialdehyde <=> L-3-Aminoisobutanoate. L-3-Aminoisobutanoate + 2-Oxoglutarate <=> (S)-Methylmalonate semialdehyde + L-Glutamate (R04188, EC 2.6.1.22). Catalysed by 4-aminobutyrate aminotransferase / (S)-3-amino-2-methylpropionate transaminase / 5-aminovalerate transaminase: GcLGCM259_0487, gabT.
  2-Methylpropanoyl-CoA <=> [Dihydrolipoyllysine-residue (2-methylpropanoyl)transferase] S-(2-methylpropanoyl)dihydrolipoyllysine. 2-Methylpropanoyl-CoA + Enzyme N6-(dihydrolipoyl)lysine <=> CoA + [Dihydrolipoyllysine-residue (2-methylpropanoyl)transferase] S-(2-methylpropanoyl)dihydrolipoyllysine (R02662, EC 2.3.1.168). Catalysed by 2-oxoisovalerate dehydrogenase E2 component (dihydrolipoyl transacylase): pdhC, GcLGCM259_2167, GcLGCM259_2518.
  D-Phenylalanine <=> Phenylpyruvate. D-Phenylalanine + H2O + Quinone <=> Phenylpyruvate + Ammonia + Hydroquinone (R01374, EC 1.4.5.1). Catalysed by D-amino-acid dehydrogenase: dadA (GcLGCM259_0305).
  2-Phenylacetamide <=> Phenylacetic acid. 2-Phenylacetamide + H2O <=> Phenylacetic acid + Ammonia (R02540, EC 3.5.1.4). Catalysed by amidase: aam (GcLGCM259_0059).
  Maleylpyruvate <=> 3-Fumarylpyruvate (R03868, EC 5.2.1.4). Catalysed by maleylpyruvate isomerase: GcLGCM259_0935.
  L-Phenylalanine <=> Phenethylamine. L-Phenylalanine <=> Phenethylamine + CO2 (R00699, EC 4.1.1.28). Catalysed by aromatic-L-amino-acid/L-tryptophan decarboxylase: GcLGCM259_2498.
  Itaconate <=> Itaconyl-CoA. ATP + Itaconate + CoA <=> ADP + Orthophosphate + Itaconyl-CoA (R02404, EC 6.2.1.5). Catalysed by succinyl-CoA synthetase alpha subunit: sucD; succinyl-CoA synthetase beta subunit: sucC.
  D-Fructose 6-phosphate <=> D-Fructose 1,6-bisphosphate. Diphosphate + D-Fructose 6-phosphate <=> Orthophosphate + D-Fructose 1,6-bisphosphate (R00764, EC 2.7.1.90). Catalysed by ATP-dependent phosphofructokinase / diphosphate-dependent phosphofructokinase: GcLGCM259_2110.
  GTP <=> Guanosine 3'-diphosphate 5'-triphosphate. ATP + GTP <=> AMP + Guanosine 3'-diphosphate 5'-triphosphate (R00429, EC 2.7.6.5). Catalysed by GTP diphosphokinase / guanosine-3',5'-bis(diphosphate) 3'-diphosphatase: GcLGCM259_1510; GTP pyrophosphokinase: ywaC (GcLGCM259_2132).
  Guanosine 3'-diphosphate 5'-triphosphate <=> Guanosine 3',5'-bis(diphosphate). Guanosine 3'-diphosphate 5'-triphosphate + H2O <=> Guanosine 3',5'-bis(diphosphate) + Orthophosphate (R03409, EC 3.6.1.11, 3.6.1.40). Catalysed by exopolyphosphatase / guanosine-5'-triphosphate,3'-diphosphate pyrophosphatase: GcLGCM259_0584, GcLGCM259_2219.
  Guanosine 3',5'-bis(diphosphate) <=> GDP. Guanosine 3',5'-bis(diphosphate) + H2O <=> GDP + Diphosphate (R00336, EC 3.1.7.2). Catalysed by GTP diphosphokinase / guanosine-3',5'-bis(diphosphate) 3'-diphosphatase: GcLGCM259_1510.
  GDP <=> GTP. GTP + Pyruvate <=> GDP + Phosphoenolpyruvate (R00430, EC 2.7.1.40). Catalysed by pyruvate kinase: pyk.
  GTP <=> 3',5'-Cyclic GMP. GTP <=> 3',5'-Cyclic GMP + Diphosphate (R00434, EC 4.6.1.1). Catalysed by adenylate cyclase: GcLGCM259_0679.
  Guanine <=> GMP. GMP + Diphosphate <=> Guanine + 5-Phospho-alpha-D-ribose 1-diphosphate (R01229, EC 2.4.2.8). Catalysed by hypoxanthine phosphoribosyltransferase: hpt (GcLGCM259_0083).
  Xanthine <=> Xanthosine 5'-phosphate. Xanthosine 5'-phosphate + Diphosphate <=> Xanthine + 5-Phospho-alpha-D-ribose 1-diphosphate (R02142, EC 2.4.2.8). Catalysed by hypoxanthine phosphoribosyltransferase: hpt.
  Xanthosine 5'-phosphate <=> Xanthosine. Xanthosine 5'-phosphate + H2O <=> Xanthosine + Orthophosphate (R02719, EC 3.1.3.5). Catalysed by 5'-nucleotidase: GcLGCM259_0240; 5'-nucleotidase: nagD.
  Xanthosine <=> Xanthine. Xanthosine + Orthophosphate <=> Xanthine + alpha-D-Ribose 1-phosphate (R02297, EC 2.4.2.1). Catalysed by purine-nucleoside phosphorylase: punA.
  dGTP <=> dGMP. dGTP + H2O <=> dGMP + Diphosphate (R01855, EC 3.6.1.-). Catalysed by XTP/dITP diphosphohydrolase: rdgB (GcLGCM259_1073).
  dGTP <=> Deoxyguanosine. dGTP + H2O <=> Deoxyguanosine + Triphosphate (R01856, EC 3.1.5.1). Catalysed by dGTPase: GcLGCM259_0539, dgt_2 (GcLGCM259_0746).
  Deoxyguanosine <=> dGMP. dGMP + H2O <=> Deoxyguanosine + Orthophosphate (R01968, EC 3.1.3.5). Catalysed by 5'-nucleotidase: GcLGCM259_0240; 5'-nucleotidase: nagD.
  Deoxyguanosine <=> Guanine. Deoxyguanosine + Orthophosphate <=> Guanine + 2-Deoxy-D-ribose 1-phosphate (R01969, EC 2.4.2.1). Catalysed by purine-nucleoside phosphorylase: punA.
  Dihydrofolate <=> Folate. Dihydrofolate + NAD+ <=> Folate + NADH + H+ (R02235, EC 1.5.1.3). Catalysed by dihydrofolate reductase: folA.
